A KEGG organism pathway
Organism: Endozoicomonas sp. GU-1 (Prokaryotes > Bacteria > other Gammaproteobacteria > Endozoicomonas)
Genes are placed on KEGG's reference pathway by orthology. The organism may not use every step.
Only part of this genome's gene assignments is listed here.

[Reaction sequence 1]
(1) 3-Phospho-D-glycerate => 3-Phosphonooxypyruvate. 3-Phospho-D-glycerate + NAD+ <=> 3-Phosphonooxypyruvate + NADH + H+ (R01513, EC 1.1.1.95). Catalysed by D-3-phosphoglycerate dehydrogenase / 2-oxoglutarate reductase: serA (O2T12_24495).
(2) 3-Phosphonooxypyruvate => O-Phospho-L-serine. O-Phospho-L-serine + 2-Oxoglutarate <=> 3-Phosphonooxypyruvate + L-Glutamate (R04173, EC 2.6.1.52). Catalysed by phosphoserine aminotransferase: serC (O2T12_11285).
(3) O-Phospho-L-serine => L-Serine. O-Phospho-L-serine + H2O <=> L-Serine + Orthophosphate (R00582, EC 3.1.3.3). Catalysed by phosphoserine / homoserine phosphotransferase: thrH (O2T12_13975).

[Reaction sequence 2 (genes listed for only part of it)]
(1) D-Ribulose 5-phosphate + Formaldehyde => D-arabino-Hex-3-ulose 6-phosphate. Reaction R05338.
(2) D-arabino-Hex-3-ulose 6-phosphate => D-Fructose 6-phosphate. Reaction R05339.
(3) D-Fructose 6-phosphate => D-Fructose 1,6-bisphosphate. ATP + D-Fructose 6-phosphate <=> ADP + D-Fructose 1,6-bisphosphate (R00756, EC 2.7.1.11). Catalysed by 6-phosphofructokinase 1: pfkA (O2T12_19845); ATP-dependent phosphofructokinase / diphosphate-dependent phosphofructokinase: O2T12_06335.
(4) D-Fructose 1,6-bisphosphate <=> D-Glyceraldehyde 3-phosphate. D-Fructose 1,6-bisphosphate <=> Glycerone phosphate + D-Glyceraldehyde 3-phosphate (R01068, EC 4.1.2.13). Catalysed by fructose-bisphosphate aldolase, class II: fbaA (O2T12_19870).

[Further reactions]
* Glycine => L-Serine. 5,10-Methylenetetrahydrofolate + Glycine + H2O <=> Tetrahydrofolate + L-Serine (R00945, EC 2.1.2.1). Catalysed by glycine hydroxymethyltransferase: O2T12_06925.
* 2-Phospho-D-glycerate <=> Phosphoenolpyruvate. 2-Phospho-D-glycerate <=> Phosphoenolpyruvate + H2O (R00658, EC 4.2.1.11). Catalysed by enolase 1/2/3: eno (O2T12_15235).
* Phosphoenolpyruvate => Oxaloacetate. Orthophosphate + Oxaloacetate <=> H2O + Phosphoenolpyruvate + CO2 (R00345, EC 4.1.1.31). Catalysed by phosphoenolpyruvate carboxylase: ppc (O2T12_20435).
* Oxaloacetate => (S)-Malate. (S)-Malate + NAD+ <=> Oxaloacetate + NADH + H+ (R00342, EC 1.1.1.37). Catalysed by malate dehydrogenase: O2T12_05345.
* Acetate <=> Acetyl phosphate. ATP + Acetate <=> ADP + Acetyl phosphate (R00315, EC 2.7.2.1). Catalysed by acetate kinase: O2T12_20780.
* Acetate <=> Acetyl-CoA. ATP + Acetate + CoA <=> AMP + Diphosphate + Acetyl-CoA (R00235, EC 6.2.1.1). Catalysed by acetyl-CoA synthetase: acs (O2T12_10990).
* (2R)-3-Sulfolactate => 3-Sulfopyruvate. (2R)-3-Sulfolactate + NAD+ <=> 3-Sulfopyruvate + NADH + H+ (R07136, EC 1.1.1.37). Catalysed by malate dehydrogenase: O2T12_05345.
* D-Fructose 1,6-bisphosphate => D-Fructose 6-phosphate. D-Fructose 1,6-bisphosphate + H2O <=> D-Fructose 6-phosphate + Orthophosphate (R00762, EC 3.1.3.11). Catalysed by fructose-1,6-bisphosphatase II: glpX (O2T12_03330).
* L-Serine => 5,10-Methylenetetrahydromethanopterin. L-Serine + 5,6,7,8-Tetrahydromethanopterin <=> 5,10-Methylenetetrahydromethanopterin + Glycine + H2O (R09099, EC 2.1.2.1). Catalysed by glycine hydroxymethyltransferase: O2T12_06925.
* 2-Phospho-D-glycerate <=> 3-Phospho-D-glycerate (R01518, EC 5.4.2.12). Catalysed by 2,3-bisphosphoglycerate-independent phosphoglycerate mutase: gpmM (O2T12_22020).
* Pyruvate => Phosphoenolpyruvate. ATP + Pyruvate + H2O <=> AMP + Phosphoenolpyruvate + Orthophosphate (R00199, EC 2.7.9.2). Catalysed by pyruvate, water dikinase: ppsA (O2T12_13925).
* S-(Hydroxymethyl)glutathione => S-Formylglutathione. S-(Hydroxymethyl)glutathione + NAD+ <=> S-Formylglutathione + NADH + H+ (R06983, EC 1.1.1.284). Catalysed by S-(hydroxymethyl)glutathione dehydrogenase / alcohol dehydrogenase: O2T12_11645.
* S-Formylglutathione => Formate. S-Formylglutathione + H2O <=> Formate + Glutathione (R00527, EC 3.1.2.12). Catalysed by S-formylglutathione hydrolase: fghA (O2T12_11650).

The pathway described above: Methane metabolism - Endozoicomonas sp. GU-1
KEGG pathway eng00680
Class: Metabolism > Energy metabolism

[Modules complete in this genome]
* Serine biosynthesis, glycerate-3P => serine (M00020)
